One subsystem of ReconX (opencobra/cobratoolbox), a genome-scale metabolic model of an organism or community that the file does not name: 537 reactions and 261 genes (part 4 of 4).

379. Transport of Gal-GlcNac-Gal Globoside
   Gal-GlcNAc-Gal globoside [cytosol] ⇌ Gal-GlcNAc-Gal globoside [extracellular space]
   Genes: ''
   Evidence: PMID 8206147
   Note: unknown mechanism for transport - intracellular transport occurs, most details are unknown - see for example Varki glycobiology text or numerous reviews (PMID: 8206147) - extracellular transport is also made available since metabolites can get to outer plasma membrane NJ

380. Blood group intracellular transport
   (Gal)3 (Glc)1 (GlcNAc)1 (LFuc)1 (Cer)1 [extracellular space] ⇌ (Gal)3 (Glc)1 (GlcNAc)1 (LFuc)1 (Cer)1 [cytosol]
   Genes: ''
   Note: unknown mechanism, however these blood groups need to make it to the extracellular surface of cells NJ

381. Blood group intracellular transport
   (Gal)4 (Glc)1 (GlcNAc)2 (LFuc)1 (Cer)1 [extracellular space] ⇌ (Gal)4 (Glc)1 (GlcNAc)2 (LFuc)1 (Cer)1 [cytosol]
   Genes: ''
   Note: unknown mechanism, however these blood groups need to make it to the extracellular surface of cells NJ

382. Blood group intracellular transport
   (Gal)6 (Glc)1 (GlcNAc)3 (LFuc)2 (Cer)1 [extracellular space] ⇌ (Gal)6 (Glc)1 (GlcNAc)3 (LFuc)2 (Cer)1 [cytosol]
   Genes: ''
   Note: unknown mechanism, however these blood groups need to make it to the extracellular surface of cells NJ

383. Transport of Gal-Gal-Gal-Gal-Gal-Glc-Cer
   Gal-Gal-Gal-Gal-Gal-Glc-Cer [cytosol] ⇌ Gal-Gal-Gal-Gal-Gal-Glc-Cer [extracellular space]
   Genes: ''
   Evidence: PMID 8206147
   Note: unknown mechanism for transport - intracellular transport occurs, most details are unknown - see for example Varki glycobiology text or numerous reviews (PMID: 8206147) - extracellular transport is also made available since metabolites can get to outer plasma membrane NJ

384. Glucosamine transport (uniport)
   D-Glucosamine [extracellular space] ⇌ D-Glucosamine [cytosol]
   Genes: '(6513.1) or (6517.1) or (6514.1)'
   Evidence: PMID 11882499, 12135767, 12750891, 1701966, 2182619, 2656669, 3103217, 3399500, 3839598, 7926364, 9770484

385. Globoside transport
   globoside [cytosol] ⇌ globoside [extracellular space]
   Genes: ''
   Note: unknown mechanism for transport - not known if it is energy dependent or not, recycling and IC transport is important to get it to other areas of the cell (e.g. plasma membrane) - The goal of this transporter is to get globoside to the EC plasma membrane NJ

386. Gd1b2 hs transport
   GD1beta [cytosol] ⇌ GD1beta [extracellular space]
   Genes: ''
   Evidence: PMID 8206147
   Note: unknown mechanism for transport - intracellular transport occurs, most details are unknown - see for example Varki glycobiology text or numerous reviews (PMID: 8206147) - extracellular transport is also made available since metabolites can get to outer plasma membrane NJ

387. Gd1c hs  transport
   GD1c [cytosol] ⇌ GD1c [extracellular space]
   Genes: ''
   Evidence: PMID 8206147
   Note: unknown mechanism for transport - intracellular transport occurs, most details are unknown - see for example Varki glycobiology text or numerous reviews (PMID: 8206147) - extracellular transport is also made available since metabolites can get to outer plasma membrane NJ

388. Bile acid intracellular transport
   glycochenodeoxycholic acid [extracellular space] ⇌ glycochenodeoxycholic acid [cytosol]
   Genes: ''
   Note: unknown mechanism, however bile acids need to be secreted out of the cell NJ

389. Glucose transport via membrane vesicle
   D-glucose [endoplasmic reticulum] → D-glucose [extracellular space]
   Genes: ''
   Evidence: PMID 11882499

390. GLYC-St
   (S)-Glycerate [cytosol] → (S)-Glycerate [extracellular space]
   Genes: ''
   Evidence: PMID 9604805

391. Glycerol transport via channel
   glycerol [cytosol] ⇌ glycerol [extracellular space]
   Genes: ''
   Evidence: PMID 9405233

392. Gp1calpha hs transport
   GP1c alpha [cytosol] ⇌ GP1c alpha [extracellular space]
   Genes: ''
   Evidence: PMID 8206147
   Note: unknown mechanism for transport - intracellular transport occurs, most details are unknown - see for example Varki glycobiology text or numerous reviews (PMID: 8206147) - extracellular transport is also made available since metabolites can get to outer plasma membrane NJ

393. Gp1c hs transport
   GP1c [cytosol] ⇌ GP1c [extracellular space]
   Genes: ''
   Evidence: PMID 8206147
   Note: unknown mechanism for transport - intracellular transport occurs, most details are unknown - see for example Varki glycobiology text or numerous reviews (PMID: 8206147) - extracellular transport is also made available since metabolites can get to outer plasma membrane NJ

394. Gq1balpha hs transport
   GQ1balpha [cytosol] ⇌ GQ1balpha [extracellular space]
   Genes: ''
   Evidence: PMID 8206147
   Note: unknown mechanism for transport - intracellular transport occurs, most details are unknown - see for example Varki glycobiology text or numerous reviews (PMID: 8206147) - extracellular transport is also made available since metabolites can get to outer plasma membrane NJ

395. Gq1b hs transport
   GQ1b [cytosol] ⇌ GQ1b [extracellular space]
   Genes: ''
   Evidence: PMID 8206147
   Note: unknown mechanism for transport - intracellular transport occurs, most details are unknown - see for example Varki glycobiology text or numerous reviews (PMID: 8206147) - extracellular transport is also made available since metabolites can get to outer plasma membrane NJ

396. Gt1a hs transport
   GT1a [cytosol] ⇌ GT1a [extracellular space]
   Genes: ''
   Evidence: PMID 8206147
   Note: unknown mechanism for transport - intracellular transport occurs, most details are unknown - see for example Varki glycobiology text or numerous reviews (PMID: 8206147) - extracellular transport is also made available since metabolites can get to outer plasma membrane NJ

397. Guanine transport
   guanine [extracellular space] ⇌ guanine [cytosol]
   Genes: '3177.1'
   Evidence: PMID 12006583, 12838422

398. Hydrogen peroxide transport via diffusion
   hydrogen peroxide [extracellular space] ⇌ hydrogen peroxide [cytosol]
   Genes: ''
   Evidence: PMID 2989289

399. H2O transport via diffusion
   H2O [extracellular space] ⇌ H2O [cytosol]
   Genes: '6523.1'
   Evidence: PMID 11024018, 11034615, 12748858, 2490366, 8063771
   Note: renamed from H20t5 to H2Ot NCD

400. Xenobiotic transport
   umbelliferone [extracellular space] ⇌ umbelliferone [cytosol]
   Genes: ''
   Note: unknown mechanism, related cyp P450 metabolism reactions NJ

401. HDCEAtr
   palmitoleate [extracellular space] ⇌ palmitoleate [cytosol]
   Genes: ''
   Evidence: PMID 11788354, 12864740

402. Hydroxylated estrogen derivative transport
   4,17 dihydroxy estradiol [cytosol] ⇌ 4,17 dihydroxy estradiol [extracellular space]
   Genes: ''
   Note: unknown mechanism, hydroxylated (inactivated) estrogen derivative needs to be exported NJ

403. Fatty acid transport via diffusion
   cerotate [extracellular space] ⇌ cerotate [cytosol]
   Genes: ''
   Evidence: PMID 11788354, 12864740

404. L-histidine transport via diffusion (extracellular to cytosol)
   L-histidine [extracellular space] → L-histidine [cytosol]
   Genes: '55089.1'
   Evidence: PMID 11342143, 11414754

405. Hydroxyphenylacetate transport via diffusion
   4-Hydroxyphenylacetate [cytosol] ⇌ 4-Hydroxyphenylacetate [extracellular space]
   Genes: ''
   Evidence: PMID 3753983

406. Fatty acid transport via diffusion
   margarate [extracellular space] ⇌ margarate [cytosol]
   Genes: ''

407. Heparan sulfate transport, golgi to extracellular
   heparan sulfate proteoglycan [Golgi apparatus] → heparan sulfate proteoglycan [extracellular space]
   Genes: ''

408. Xenobiotic transport
   6 alpha hydroxy taxol/ 6 alpha hydroxy paclitaxel [extracellular space] ⇌ 6 alpha hydroxy taxol/ 6 alpha hydroxy paclitaxel [cytosol]
   Genes: ''
   Note: unknown mechanism, related cyp P450 metabolism reactions NJ

409. Hypoxanthine transport
   hypoxanthine [extracellular space] ⇌ hypoxanthine [cytosol]
   Genes: '3177.1'
   Evidence: PMID 12006583, 12838422

410. Keratan sulfate II (core2) transport, golgi to extracellular
   keratan sulfate II (core 2-linked) [Golgi apparatus] → keratan sulfate II (core 2-linked) [extracellular space]
   Genes: ''

411. Keratan sulfate II (core4) transport, golgi to extracellular
   keratan sulfate II (core 4-linked) [Golgi apparatus] → keratan sulfate II (core 4-linked) [extracellular space]
   Genes: ''

412. Keratan sulfate I transport, golgi to extracellular
   keratan sulfate I [Golgi apparatus] → keratan sulfate I [extracellular space]
   Genes: ''

413. Lactose transport from Golgi to extracellular (via vesicle)
   lactose [Golgi apparatus] → lactose [extracellular space]
   Genes: ''
   Note: this reaciton is only found in lactating mammary cells NCD

414. Leukotriene A4 transmembrane (homo sapiens) transport
   Leukotriene A4 [extracellular space] ⇌ Leukotriene A4 [cytosol]
   Genes: ''

415. Leukotriene B4 transmembrane (homo sapiens) transport
   Leukotriene B4 [extracellular space] ⇌ Leukotriene B4 [cytosol]
   Genes: ''

416. Leukotriene D4 transport
   Leukotriene D4 [extracellular space] ⇌ Leukotriene D4 [cytosol]
   Genes: ''

417. Leukotriene E4 transport
   leukotriene E4 [extracellular space] ⇌ leukotriene E4 [cytosol]
   Genes: ''

418. Leukotriene F4 transport
   leukotriene F4 [extracellular space] ⇌ leukotriene F4 [cytosol]
   Genes: ''

419. Xenobiotic transport
   limonene [extracellular space] ⇌ limonene [cytosol]
   Genes: ''
   Note: unknown mechanism, xenobiotic transport (original and metabolized) NJ

420. Fatty acid transport via diffusion
   linoelaidic acid (all trans C18:2) [extracellular space] ⇌ linoelaidic acid (all trans C18:2) [cytosol]
   Genes: ''
   Evidence: PMID 11788354, 12864740

421. Linoleic acid (n-C18:2) transport in via diffusion
   linoleate [extracellular space] ⇌ linoleate [cytosol]
   Genes: ''
   Evidence: PMID 11788354, 12864740

422. Fatty acid transport via diffusion
   alpha-linolenate [extracellular space] ⇌ alpha-linolenate [cytosol]
   Genes: ''
   Evidence: PMID 11788354, 12864740

423. Fatty acid transport via diffusion
   gamma-linolenate [extracellular space] ⇌ gamma-linolenate [cytosol]
   Genes: ''
   Evidence: PMID 11788354, 12864740

424. Lysophosphatidylcholine Transport
   lysophosphatidylcholine [extracellular space] ⇌ lysophosphatidylcholine [cytosol]
   Genes: ''

425. Monoacylglycerol 2 Transport
   monoacylglycerol 2 [extracellular space] ⇌ monoacylglycerol 2 [cytosol]
   Genes: ''

426. Maltose transport (uniport)
   maltose [extracellular space] ⇌ maltose [cytosol]
   Genes: '6515.1'
   Evidence: PMID 10421229, 12750891, 3170580, 8504756, 9230074

427. Methanol diffusion
   methanol [extracellular space] ⇌ methanol [cytosol]
   Genes: ''

428. Metanephrine secretion via secretory vesicle (ATP driven)
   2 H2O [cytosol] + 2 ATP(4-) [cytosol] + 3 Metanephrine [cytosol] → 2 ADP [cytosol] + 2 H+ [cytosol] + 2 phosphate [cytosol] + 3 Metanephrine [extracellular space]
   Genes: ''
   Note: metanephrine vesicular, ATP dependent transport - no strict evidence for this mode, added by analogy to adrnl vesicular transport reaction (both catechols that must be secreted out of the cell). NJ

429. 3-mercaptolactate-cysteine disulfide transport, extracellular
   3-mercaptolactate-cysteine disulfide [cytosol] → 3-mercaptolactate-cysteine disulfide [extracellular space]
   Genes: ''
   Evidence: PMID 6945862
   Note: excretion of 3-mercaptolactate-cysteine disulfide (PMID: 6945862)  MM

430. Methylglyoxal transport (cytosol to extracellular)
   methylglyoxal [cytosol] → methylglyoxal [extracellular space]
   Genes: ''

431. N2m2nmasn transport, Golgi to extracellular
   N-Acetyl-beta-D-glucosaminyl-1,2-alpha-D-mannosyl-1,3-(N-acetyl-beta-D-glucosaminyl-1,2-alpha-D-mannosyl-1,6)-(N-acetyl-beta-D-glucosaminyl-1,4)-beta-D-mannosyl-1,4-N-acetyl-beta-D-glucosaminyl-R [Golgi apparatus] → N-Acetyl-beta-D-glucosaminyl-1,2-alpha-D-mannosyl-1,3-(N-acetyl-beta-D-glucosaminyl-1,2-alpha-D-mannosyl-1,6)-(N-acetyl-beta-D-glucosaminyl-1,4)-beta-D-mannosyl-1,4-N-acetyl-beta-D-glucosaminyl-R [extracellular space]
   Genes: ''

432. NACUP
   nicotinate [extracellular space] → nicotinate [cytosol]
   Genes: ''

433. Nicotinamide acid uptake
   nicotinamide [extracellular space] → nicotinamide [cytosol]
   Genes: ''
   Evidence: PMID 12069599, 1463467
   Note: SAB mechanism copied from nac--not certain

434. Ammonia transport via proton antiport
   ammonium [cytosol] + H+ [extracellular space] ⇌ H+ [cytosol] + ammonium [extracellular space]
   Genes: '(57127.1) or (6005.1)'
   Evidence: PMID 10444453, 11024028, 12920597, 1417776, 14966114, 15284342, 8595899

435. Xenobiotic transport
   Nifedipine c [extracellular space] ⇌ Nifedipine c [cytosol]
   Genes: ''
   Note: unknown mechanism, related cyp P450 metabolism reactions NJ

436. NO transport (diffusion)
   nitrosyl [extracellular space] ⇌ nitrosyl [cytosol]
   Genes: ''
   Note: IT (06-16-04)

437. Xenobiotic transport
   naphthalene [extracellular space] ⇌ naphthalene [cytosol]
   Genes: ''
   Note: unknown mechanism, related cyp P450 metabolism reactions NJ

438. Norepinephrine sulfate transport (diffusion)
   Sulfate derivative of norepinephrine [cytosol] → Sulfate derivative of norepinephrine [extracellular space]
   Genes: ''

439. Superoxide anion transport via diffusion (extracellular)
   superoxide [cytosol] ⇌ superoxide [extracellular space]
   Genes: ''
   Evidence: PMID 12939409

440. O2 transport  diffusion
   dioxygen [extracellular space] ⇌ dioxygen [cytosol]
   Genes: ''
   Note: tv renamed from O2TP to O2t to avoid confusion with transport reaction from cytosol to peroxisome NCD

441. Oagd3 hs transport
   9-O-Acetylated GD3 [cytosol] ⇌ 9-O-Acetylated GD3 [extracellular space]
   Genes: ''
   Evidence: PMID 8206147
   Note: unknown mechanism for transport - intracellular transport occurs, most details are unknown - see for example Varki glycobiology text or numerous reviews (PMID: 8206147) - extracellular transport is also made available since metabolites can get to outer plasma membrane NJ

442. Oagt3 hs transport
   9-O-Acetylated GT3 [cytosol] ⇌ 9-O-Acetylated GT3 [extracellular space]
   Genes: ''
   Evidence: PMID 8206147
   Note: unknown mechanism for transport - intracellular transport occurs, most details are unknown - see for example Varki glycobiology text or numerous reviews (PMID: 8206147) - extracellular transport is also made available since metabolites can get to outer plasma membrane NJ

443. Octanoate transport via diffusion
   octanoate [extracellular space] ⇌ octanoate [cytosol]
   Genes: ''

444. Xenobiotic transport
   Omeprazole c [extracellular space] ⇌ Omeprazole c [cytosol]
   Genes: ''
   Note: unknown mechanism, related cyp P450 metabolism reactions NJ

445. Xenobiotic transport
   naphthalene epoxide [extracellular space] ⇌ naphthalene epoxide [cytosol]
   Genes: ''
   Note: unknown mechanism, related cyp P450 metabolism reactions NJ

446. ORNtiDF
   ornithinium(1+) [extracellular space] → ornithinium(1+) [cytosol]
   Genes: '(6542.1) or (6541.1) or (84889.1)'
   Evidence: PMID 11591158, 11891586, 12049641, 1348489, 14770310, 7534987, 8954799

447. 1-Alkyl 2-Acteylglycerol 3-Phosphocholine Transport, Vescicular
   1-alkyl 2-acteylglycerol 3-phosphocholine [extracellular space] ⇌ 1-alkyl 2-acteylglycerol 3-phosphocholine [cytosol]
   Genes: ''

448. Phosphatidylcholine transporter
   H2O [cytosol] + ATP(4-) [cytosol] + Phosphatidylcholine [cytosol] ⇌ ADP [cytosol] + H+ [cytosol] + phosphate [cytosol] + Phosphatidylcholine [extracellular space]
   Genes: '(5244.1) or (5244.3) or (5244.2)'
   Evidence: PMID 11826283, 7912658
   Note: for PC secretion into bile NJ

449. Phosphatidylethanolamine flippase, EC 3.6.3.1
   H2O [cytosol] + ATP(4-) [cytosol] + phosphatidylethanolamine [extracellular space] → ADP [cytosol] + H+ [cytosol] + phosphate [cytosol] + phosphatidylethanolamine [cytosol]
   Genes: '(10396.1) or (57194.1)'
   Evidence: PMID 10198212, 10856717, 11353404
   Note: See PMID: 10856717 - flippase activity NJ

450. Phosphatidylethanolamine Transport
   phosphatidylethanolamine [extracellular space] ⇌ phosphatidylethanolamine [cytosol]
   Genes: ''

451. Xenobiotic transport
   perillyl alcohol [extracellular space] ⇌ perillyl alcohol [cytosol]
   Genes: ''
   Note: unknown mechanism, xenobiotic transport (original and metabolized) NJ

452. Phosphatidylglycerol Transport
   phosphatidylglycerol [extracellular space] ⇌ phosphatidylglycerol [cytosol]
   Genes: ''

453. PHEACGLN extracellular transport via diffusion
   N(2)-phenylacetyl-L-glutamine [cytosol] ⇌ N(2)-phenylacetyl-L-glutamine [extracellular space]
   Genes: ''
   Evidence: PMID 14681857

454. Heme transport
   Protoheme [extracellular space] → Protoheme [cytosol]
   Genes: '113235.1'
   Evidence: PMID 16143108

455. Phylloquinone transport
   H2O [cytosol] + ATP(4-) [cytosol] + phylloquinone [extracellular space] → ADP [cytosol] + H+ [cytosol] + phosphate [cytosol] + phylloquinone [cytosol]
   Genes: ''

456. Fatty acid transport via diffusion
   phytanate [extracellular space] ⇌ phytanate [cytosol]
   Genes: ''

457. PPAt
   propionate [extracellular space] → propionate [cytosol]
   Genes: ''
   Evidence: PMID 8135845

458. Progesterone transport
   progesterone [extracellular space] ⇌ progesterone [cytosol]
   Genes: ''

459. D-proline reversible transport via proton symport
   H+ [extracellular space] + D-proline [extracellular space] ⇌ H+ [cytosol] + D-proline [cytosol]
   Genes: '206358.1'
   Evidence: PMID 11390972, 11959859
   Note: NCD SAB D form

460. Prostaglandin uniport
   Prostaglandin F2alpha [extracellular space] ⇌ Prostaglandin F2alpha [cytosol]
   Genes: '(6582.2) or (6582.1) or (6580.1)'
   Evidence: PMID 12827517, 12883891, 9187257
   Note: electrogenic, Na indepdendent & rev NJ

461. Phosphatidylserine flippase
   H2O [cytosol] + ATP(4-) [cytosol] + phosphatidylserine [extracellular space] → ADP [cytosol] + H+ [cytosol] + phosphate [cytosol] + phosphatidylserine [cytosol]
   Genes: '(10396.1) or (57194.1)'
   Evidence: PMID 10198212, 10856717, 11353404
   Note: See PMID: 10856717 - flippase activity NJ

462. Transport of Phosphatidylserine
   phosphatidylserine [extracellular space] ⇌ phosphatidylserine [cytosol]
   Genes: ''

463. Fatty acid transport via diffusion
   pentadecanoate [extracellular space] ⇌ pentadecanoate [cytosol]
   Genes: ''

464. Pyridoxamine transport via diffusion
   Pyridoxamine [extracellular space] ⇌ Pyridoxamine [cytosol]
   Genes: ''
   Evidence: PMID 6380540

465. Pyridoxine transport via diffusion
   pyridoxine [extracellular space] ⇌ pyridoxine [cytosol]
   Genes: ''
   Evidence: PMID 6380540

466. Pyridoxal transport via diffusion
   pyridoxal [extracellular space] ⇌ pyridoxal [cytosol]
   Genes: ''
   Evidence: PMID 6380540

467. PYRt2r
   H+ [extracellular space] + pyruvate [extracellular space] ⇌ H+ [cytosol] + pyruvate [cytosol]
   Genes: '(9123.1) or (9194.1) or (6566.1)'
   Evidence: PMID 10510291, 11101640, 12739169, 7835905, 8476015, 9425115, 9508842, 9649795, 9786900, 9824713

468. Ribitol transport via passive diffusion
   D-ribitol [cytosol] → D-ribitol [extracellular space]
   Genes: ''
   Evidence: PMID 15234337

469. Fatty acid retinol efflux
   fatty acid retinol [cytosol] → fatty acid retinol [extracellular space]
   Genes: ''
   Evidence: PMID 1503811

470. Fatty acid retinol efflux (9-cis)
   fatty acid 9-cis-retinol [cytosol] → fatty acid 9-cis-retinol [extracellular space]
   Genes: ''
   Evidence: PMID 1503811

471. Fatty acid retinol efflux (11-cis)
   fatty acid 11-cis-retinol [cytosol] → fatty acid 11-cis-retinol [extracellular space]
   Genes: ''
   Evidence: PMID 1503811

472. Retinoyl glucuronide efflux
   retinoyl glucuronide [cytosol] → retinoyl glucuronide [extracellular space]
   Genes: ''
   Evidence: PMID 1503811

473. Retinoic acid transport
   all-trans-retinoate [cytosol] ⇌ all-trans-retinoate [extracellular space]
   Genes: ''
   Evidence: PMID 8630327

474. Retinol transport via faciliated diffusion
   All-trans-Retinol [extracellular space] → All-trans-Retinol [cytosol]
   Genes: ''
   Evidence: PMID 1503811

475. Riboflavin transport (ATP dependent)
   H2O [cytosol] + ATP(4-) [cytosol] + riboflavin [extracellular space] → ADP [cytosol] + H+ [cytosol] + phosphate [cytosol] + riboflavin [cytosol]
   Genes: ''
   Evidence: PMID 8304455
   Note: _01-25-05 IT based on SAid et al., 1994, Am. Physiol. Soc., G15-G21.

476. D-ribose transport via diffusion
   D-ribose [extracellular space] ⇌ D-ribose [cytosol]
   Genes: ''
   Evidence: PMID 15234337

477. Ribose transport in via proton symporter
   H+ [extracellular space] + D-ribose [extracellular space] → H+ [cytosol] + D-ribose [cytosol]
   Genes: ''
   Evidence: PMID 15234337

478. RTOTAL2 transport
   R total 2 position [extracellular space] ⇌ R total 2 position [cytosol]
   Genes: ''

479. RTOTAL3 transport
   R total 3 position [extracellular space] ⇌ R total 3 position [cytosol]
   Genes: ''

480. RTOTAL transport
   R total [extracellular space] ⇌ R total [cytosol]
   Genes: ''

481. S2l2fn2m2masn transport, Golgi to extracellular
   PA6 [Golgi apparatus] → PA6 [extracellular space]
   Genes: ''

482. Sarcosine transport (extracellular to cytosol)
   sarcosine [extracellular space] → sarcosine [cytosol]
   Genes: ''
   Evidence: PMID 5096515

483. Sphingosylphosphorylcholine transport (diffusion)
   sphingosylphosphorylcholine [cytosol] ⇌ sphingosylphosphorylcholine [extracellular space]
   Genes: ''
   Evidence: PMID 12069827

484. Sph1p transport
   Sphinganine 1-phosphate [cytosol] ⇌ Sphinganine 1-phosphate [extracellular space]
   Genes: ''
   Evidence: PMID 15585321
   Note: unknown mechanism for transport, may be vesicular/caveolar/other ... intracellular transport and extracellular export mechanisms must exist - see for example: PMID: 15585321 NJ

485. Sphingosine-1-phosphate transport
   Sphingosine 1-phosphate [cytosol] ⇌ Sphingosine 1-phosphate [extracellular space]
   Genes: ''
   Evidence: PMID 10751414
   Note: unknown mechanism, however sphs1p is known to have intracellular and extracellular activity and signal transduction functions (PMID: 10751414). NJ

486. Fatty acid transport via diffusion
   stearidonic acid C18:4, n-3 [extracellular space] ⇌ stearidonic acid C18:4, n-3 [cytosol]
   Genes: ''
   Evidence: PMID 11788354, 12864740

487. TAGAT-Dt
   D-tagatose [extracellular space] → D-tagatose [cytosol]
   Genes: ''

488. Triacylglycerol Transport
   triglyceride [extracellular space] ⇌ triglyceride [cytosol]
   Genes: ''

489. Xenobiotic transport
   paclitaxel [extracellular space] ⇌ paclitaxel [cytosol]
   Genes: ''
   Note: unknown mechanism, related cyp P450 metabolism reactions NJ

490. Thiocyanate transport via diffusion (cytosol to extracellular)
   thiocyanate [cytosol] → thiocyanate [extracellular space]
   Genes: ''
   Evidence: PMID 6351723
   Note: thiocyanate is found excreted in urine (PMID: 6351723)  MM

491. Bile acid intracellular transport
   taurochenodeoxycholic acid [extracellular space] ⇌ taurochenodeoxycholic acid [cytosol]
   Genes: ''
   Note: unknown mechanism, however bile acids need to be secreted out of the cell NJ

492. Fatty acid transport via diffusion
   tetracosahexaenoic acid, n-3 [extracellular space] ⇌ tetracosahexaenoic acid, n-3 [cytosol]
   Genes: ''
   Evidence: PMID 11788354, 12864740

493. Fatty acid transport via diffusion
   tetracosapentaenoic acid, n-3 [extracellular space] ⇌ tetracosapentaenoic acid, n-3 [cytosol]
   Genes: ''
   Evidence: PMID 11788354, 12864740

494. Fatty acid transport via diffusion
   tetracosapentaenoic acid, n-6 [extracellular space] ⇌ tetracosapentaenoic acid, n-6 [cytosol]
   Genes: ''
   Evidence: PMID 11788354, 12864740

495. Fatty acid transport via diffusion
   tetracosatetraenoic acid n-6 [extracellular space] ⇌ tetracosatetraenoic acid n-6 [cytosol]
   Genes: ''
   Evidence: PMID 11788354, 12864740

496. Thiamine transport in via proton  antiport
   H+ [cytosol] + thiamine(1+) [extracellular space] ⇌ H+ [extracellular space] + thiamine(1+) [cytosol]
   Genes: '(80704.1) or (10560.1)'
   Evidence: PMID 10542220, 11136550, 11731220, 14770311
   Note: _01-25-05 based on Dutta et al., JBC, 1999, 274(45),31925-31929; Zhao et al, 2002, Am J Physiol, Cell Physiol. 282,C1512-C1517

497. Thymd transport
   thymidine [extracellular space] → thymidine [cytosol]
   Genes: '(3177.1) or (2030.1)'
   Evidence: PMID 10722669, 12838422, 9693094

498. Thymine reversible transport via facilated diffusion
   thymine [extracellular space] ⇌ thymine [cytosol]
   Genes: '3177.1'
   Evidence: PMID 12006583, 12838422

499. Fatty acid transport via diffusion
   timnodonic acid C20:5, n-3 [extracellular space] ⇌ timnodonic acid C20:5, n-3 [cytosol]
   Genes: ''
   Evidence: PMID 11788354, 12864740

500. Xenobiotic transport
   Tolbutamide c [extracellular space] ⇌ Tolbutamide c [cytosol]
   Genes: ''
   Note: unknown mechanism, related cyp P450 metabolism reactions NJ

501. Triiodothyronine sulfate transport (diffusion)
   Triiodothyronine sulfate [cytosol] → Triiodothyronine sulfate [extracellular space]
   Genes: ''
   Note: SAB excretion

502. Glucuronidated compound transport
   H2O [cytosol] + ATP(4-) [cytosol] + testosterone 3-glucosiduronic acid [cytosol] → ADP [cytosol] + H+ [cytosol] + phosphate [cytosol] + testosterone 3-glucosiduronic acid [extracellular space]
   Genes: '4363.1'
   Note: for MDR transport NJ

503. Sulfonated testosterone transport
   testosterone sulfate [cytosol] ⇌ testosterone sulfate [extracellular space]
   Genes: ''
   Note: unknown mechanism - presumed excretion of sulfonated testosterone NJ

504. Testosterone transport
   testosterone [extracellular space] ⇌ testosterone [cytosol]
   Genes: ''

505. TTDCAt
   myristate [extracellular space] → myristate [cytosol]
   Genes: ''

506. Fatty acid transport
   myristate [extracellular space] ⇌ myristate [cytosol]
   Genes: ''

507. Thromboxane A2 transport
   Thromboxane A2 [extracellular space] ⇌ Thromboxane A2 [cytosol]
   Genes: ''
   Note: unknown mechanism for transport - known to be secreted from cells - unknown mechanism or pathway, TXA2tc -> TXA2te to get to EC space NJ

508. Tyramine O-sulfate transport (diffusion)
   Tyramine O-sulfate [cytosol] → Tyramine O-sulfate [extracellular space]
   Genes: ''
   Note: SAB excretion of tyramine sulfate

509. Uracil transport via facilated diffusion
   uracil [extracellular space] ⇌ uracil [cytosol]
   Genes: '3177.1'
   Evidence: PMID 12006583, 12838422

510. Urate export from cytosol
   7,9-dihydro-1H-purine-2,6,8(3H)-trione [cytosol] → 7,9-dihydro-1H-purine-2,6,8(3H)-trione [extracellular space]
   Genes: ''

511. Urea transport via facilitate diffusion
   Urea [extracellular space] ⇌ Urea [cytosol]
   Genes: '(6523.1) or (6563.1) or (6528.1) or (8170.1)'
   Evidence: PMID 10893432, 11024018, 11034615, 12679487, 12748858, 12856182, 2490366, 8063771, 8559252, 8806637, 9341168

512. Urea, water cotransport
   H2O [extracellular space] + Urea [extracellular space] ⇌ H2O [cytosol] + Urea [cytosol]
   Genes: '6523.1'
   Evidence: PMID 11024018, 11034615, 12748858, 2490366, 8063771

513. Fatty acid transport via diffusion
   trans-vaccenate [extracellular space] ⇌ trans-vaccenate [cytosol]
   Genes: ''
   Evidence: PMID 11788354, 12864740

514. Vitamin D2 release
   vitamin D2 [cytosol] → vitamin D2 [extracellular space]
   Genes: ''
   Note: I am not sure how vitamin D3 is released from Skin cells based on Vitamins, G.F.M. Ball,2004, Blackwell publishing, 1st ed (book) pg.193 IT

515. Xenobiotic transport
   omega hydroxy dodecanoate (n-C12:0) [extracellular space] ⇌ omega hydroxy dodecanoate (n-C12:0) [cytosol]
   Genes: ''
   Note: unknown mechanism, related cyp P450 metabolism reactions NJ

516. Xenobiotic transport
   omega hydroxy hexadecanoate (n-C16:0) [extracellular space] ⇌ omega hydroxy hexadecanoate (n-C16:0) [cytosol]
   Genes: ''
   Note: unknown mechanism, related cyp P450 metabolism reactions NJ

517. Omega hydroxy testosterone transport
   w hydroxy testosterone [cytosol] ⇌ w hydroxy testosterone [extracellular space]
   Genes: ''
   Note: details of metabolism, etc are unknown - allwoed to be exported presently - unknown mechanism NJ

518. Xenobiotic transport
   omega hydroxy tetradecanoate (n-C14:0) [extracellular space] ⇌ omega hydroxy tetradecanoate (n-C14:0) [cytosol]
   Genes: ''
   Note: unknown mechanism, related cyp P450 metabolism reactions NJ

519. Cholesterol ester transporter
   cholesterol ester [extracellular space] ⇌ cholesterol ester [cytosol]
   Genes: ''
   Evidence: PMID 12840657

520. Cholesterol ester transporter
   cholesterol ester [extracellular space] ⇌ cholesterol ester [cytosol]
   Genes: ''
   Evidence: PMID 12840657

521. 24 trihydroxy cholesterol transport
   (24S)-7alpha,24-dihydroxycholesterol [cytosol] ⇌ (24S)-7alpha,24-dihydroxycholesterol [extracellular space]
   Genes: ''
   Note: unknown mechanism NJ

522. 25 trihydroxy cholesterol transport
   7alpha,25-dihydroxycholesterol [cytosol] ⇌ 7alpha,25-dihydroxycholesterol [extracellular space]
   Genes: ''
   Note: unknown mechanism NJ

523. 27 trihydroxy cholesterol transport
   7alpha,26-dihydroxycholesterol [cytosol] ⇌ 7alpha,26-dihydroxycholesterol [extracellular space]
   Genes: ''
   Note: unknown mechanism NJ

524. D xylose reversible transport
   aldehydo-D-xylose [extracellular space] ⇌ aldehydo-D-xylose [cytosol]
   Genes: '6515.1'
   Evidence: PMID 10421229, 12750891, 3170580, 8504756, 9230074

525. Xylitol transport via passive diffusion
   xylitol [extracellular space] ⇌ xylitol [cytosol]
   Genes: ''
   Evidence: PMID 6821187

526. Gamma-Tocopherol (Vit. E) transport
   gamma-tocopherol [extracellular space] → gamma-tocopherol [cytosol]
   Genes: ''

527. 25-hydroxyvitamin D2 transport from cytoplasm
   25-Hydroxyvitamin D2 [cytosol] → 25-Hydroxyvitamin D2 [extracellular space]
   Genes: ''
   Note: is found in blood --> subsequently has to be transported but how? based on Vitamins, G.F.M. Ball,2004, Blackwell publishing, 1st ed (book) pg.193 IT

528. 25-hydroxyvitamin D2 transport in cytoplasm
   25-Hydroxyvitamin D2 [extracellular space] → 25-Hydroxyvitamin D2 [cytosol]
   Genes: ''
   Evidence: PMID 12045394
   Note: is found in blood --> subsequently has to be transported but how? based on Vitamins, G.F.M. Ball,2004, Blackwell publishing, 1st ed (book) pg.193 IT. Biochemicql

529. 25-hydroxyvitamin D3 transport from cytoplasm
   calcidiol [cytosol] → calcidiol [extracellular space]
   Genes: ''
   Evidence: PMID 12045394
   Note: is found in blood --> subsequently has to be transported but how? based on Vitamins, G.F.M. Ball,2004, Blackwell publishing, 1st ed (book) pg.193 IT. Biochemical

530. 25-hydroxyvitamin D3 transport in cytoplasm
   calcidiol [extracellular space] → calcidiol [cytosol]
   Genes: ''
   Note: is found in blood --> subsequently has to be transported but how? based on Vitamins, G.F.M. Ball,2004, Blackwell publishing, 1st ed (book) pg.193 IT

531. Histamine uniport
   Histamine [extracellular space] ⇌ Histamine [cytosol]
   Genes: '(6581.1) or (6582.2) or (6582.1)'
   Evidence: PMID 12883891
   Note: SAB electrogenic, Na indepdendent & rev NJ

532. Histamine secretion via secretory vesicle (ATP driven)
   2 H2O [cytosol] + 2 ATP(4-) [cytosol] + 3 Histamine [cytosol] → 2 ADP [cytosol] + 2 H+ [cytosol] + 2 phosphate [cytosol] + 3 Histamine [extracellular space]
   Genes: '(6570.1) or (6571.1)'
   Evidence: PMID 12827358, 15383652
   Note: SAB This reaction represents the ATP driven secretion of hista from the cell.  It leaves out the vesicle because that is not a compartment.  ATP:H ratio is assumed as 1:3 for vacuolar ATPase and substrate:h ratio is 1:2.  This gives a 3:2 ratio for substrate:ATP

533. Fatty acid transport via diffusion
   nervonate [extracellular space] ⇌ nervonate [cytosol]
   Genes: ''
   Evidence: PMID 11788354, 12864740

534. OCDCAtr
   stearate [extracellular space] ⇌ stearate [cytosol]
   Genes: ''
   Evidence: PMID 11788354, 12864740

535. OCDCEAtr
   oleate [extracellular space] ⇌ oleate [cytosol]
   Genes: ''
   Evidence: PMID 11788354, 12864740

536. Vitamin D3 release
   calciol [cytosol] → calciol [extracellular space]
   Genes: ''
   Note: I am not sure how vitamin D3 is released from Skin cells based on Vitamins, G.F.M. Ball,2004, Blackwell publishing, 1st ed (book) pg.193 IT

537. Vitamin D3 uptake
   calciol [extracellular space] → calciol [cytosol]
   Genes: ''
   Note: I am not sure how vitamin D3 is taken up  from peripheral cells based on Vitamins, G.F.M. Ball,2004, Blackwell publishing, 1st ed (book) pg.193 IT

Subsystem: Transport, Extracellular